cis-genanyl-CoA degradation in an organism or community that the file does not name
Subsystem of SRR22360824_bin.17 (ParkinsonLab/Chicken_microbiome), a genome-scale metabolic model of an organism or community that the file does not name. It holds 3 reactions.

1. Acetate:CoA ligase (AMP-forming), EC 6.2.1.1
   ATP + CoA + Acetate → PPi + H+ + AMP + Acetyl-CoA  (cytosol)

2. ATP:acetate adenylyltransferase, EC 6.2.1.1
   ATP + Acetate → PPi + Acetyl adenylate  (cytosol)

3. acetyl adenylate:CoA acetyltransferase, EC 6.2.1.1
   CoA + Acetyl adenylate → H+ + AMP + Acetyl-CoA  (cytosol)